Pathway: Metabolic pathways - Ectopseudomonas toyotomiensis (part 9 of 9)
KEGG pathway pty01100
Organism: Ectopseudomonas toyotomiensis (Prokaryotes > Bacteria > other Gammaproteobacteria > Ectopseudomonas)
Derived from the reference map by orthology, which does not show that the pathway is active here.

Further reactions
* Cardiolipin <=> Phosphatidylglycerol. Phosphatidylglycerol + Phosphatidylethanolamine <=> Cardiolipin + Ethanolamine (R11062, EC 2.7.8.-). Catalysed by cardiolipin synthase C: family.
* D-Glucose 6-phosphate <=> D-Glucose. ATP + D-Glucose <=> ADP + D-Glucose 6-phosphate (R00299, EC 2.7.1.2). Catalysed by glucokinase: JWV26_02470.
* D-Glucose 6-phosphate <=> D-Fructose 6-phosphate (R00771, EC 5.3.1.9). Catalysed by glucose-6-phosphate isomerase: pgi.
* Glutathione <=> Cys-Gly. Glutathione + H2O <=> Cys-Gly + L-Glutamate (R00494, EC 3.4.19.13). Catalysed by gamma-glutamyltranspeptidase / glutathione hydrolase: ggt (JWV26_07955).
* Cys-Gly <=> Glycine + L-Cysteine. Cys-Gly + H2O <=> L-Cysteine + Glycine (R00899, EC 3.4.11.1, 3.4.11.2). Catalysed by leucyl aminopeptidase: JWV26_04430; aminopeptidase N: pepN (JWV26_01585).
* Glutathione <=> (5-L-Glutamyl)-L-amino acid. Glutathione + L-Amino acid <=> Cys-Gly + (5-L-Glutamyl)-L-amino acid (R01262, EC 2.3.2.2). Catalysed by gamma-glutamyltranspeptidase / glutathione hydrolase: ggt.
* Glutathione <=> R-S-Glutathione. RX + Glutathione <=> Halide + R-S-Glutathione (R03522, EC 2.5.1.18). Catalysed by glutathione S-transferase: JWV26_00015, JWV26_00450, JWV26_03170, JWV26_04245, JWV26_15665, JWV26_17265, JWV26_20660.
* R-S-Glutathione <=> R-S-Cysteinylglycine. R-S-Glutathione + H2O <=> R-S-Cysteinylglycine + L-Glutamate (R03916, EC 2.3.2.2). Catalysed by gamma-glutamyltranspeptidase / glutathione hydrolase: ggt.
* R-S-Cysteinylglycine <=> S-Substituted L-cysteine. R-S-Cysteinylglycine + H2O <=> S-Substituted L-cysteine + Glycine (R04951, EC 3.4.11.1, 3.4.11.2). Catalysed by leucyl aminopeptidase: JWV26_04430; aminopeptidase N: pepN.
* Glutathione disulfide <=> Glutathione. 2 Glutathione + NADP+ <=> Glutathione disulfide + NADPH + H+ (R00115, EC 1.8.1.7). Catalysed by glutathione reductase (NADPH): gorA (JWV26_22445).
* Glutathione disulfide <=> Glutathione. Hydrogen peroxide + 2 Glutathione <=> Glutathione disulfide + 2 H2O (R00274, EC 1.11.1.9). Catalysed by glutathione peroxidase: JWV26_00475, JWV26_05245, JWV26_19645.
* Nitroalkane <=> Nitrite. Ethylnitronate + Oxygen + Reduced FMN <=> Acetaldehyde + Nitrite + FMN + H2O (R00025, EC 1.13.12.16). Catalysed by nitronate monooxygenase: JWV26_07000, JWV26_13655.
* Peptide <=> L-Proline. Peptide + H2O <=> L-Proline + Peptide (R00135, EC 3.4.11.5). Catalysed by proline iminopeptidase: pip (JWV26_13205).
* 4-Hydroxy-2-oxoglutarate <=> Glyoxylate. 4-Hydroxy-2-oxoglutarate <=> Pyruvate + Glyoxylate (R00470, EC 4.1.3.42). Catalysed by 2-dehydro-3-deoxyphosphogluconate aldolase / (4S)-4-hydroxy-2-oxoglutarate aldolase: JWV26_02730.
* L-Asparagine <=> L-Aspartate. L-Asparagine + H2O <=> L-Aspartate + Ammonia (R00485, EC 3.5.1.1). Catalysed by L-asparaginase: JWV26_10875.
* Formamide <=> Ammonia. Formamide + H2O <=> Formate + Ammonia (R00524, EC 3.5.1.49). Catalysed by formamidase: JWV26_14960.
* L-Asparagine <=> L-Aspartate. ATP + L-Aspartate + L-Glutamine + H2O <=> AMP + Diphosphate + L-Asparagine + L-Glutamate (R00578, EC 6.3.5.4). Catalysed by asparagine synthase (glutamine-hydrolysing): JWV26_01720.
* ITP <=> IMP. ITP + H2O <=> IMP + Diphosphate (R00720, EC 3.6.1.66). Catalysed by XTP/dITP diphosphohydrolase: rdgB; nucleoside triphosphate diphosphatase: mazG.
* ITP <=> IDP. ATP + IDP <=> ADP + ITP (R00722, EC 2.7.4.6). Catalysed by nucleoside-diphosphate kinase: ndk.
* Ethanol <=> Acetaldehyde. Ethanol + NADP+ <=> Acetaldehyde + NADPH + H+ (R00746, EC 1.1.1.2). Catalysed by alcohol/geraniol dehydrogenase (NADP+): JWV26_05835.
* Ethanol <=> Acetaldehyde. Ethanol + NAD+ <=> Acetaldehyde + NADH + H+ (R00754, EC 1.1.1.1). Catalysed by S-(hydroxymethyl)glutathione dehydrogenase / alcohol dehydrogenase: JWV26_02085; alcohol dehydrogenase, propanol-preferring: adhP.
* Mannitol <=> D-Fructose. Mannitol + NAD+ <=> D-Fructose + NADH + H+ (R00868, EC 1.1.1.67). Catalysed by mannitol 2-dehydrogenase: JWV26_09370.
* ADP-ribose <=> D-Ribose 5-phosphate. ADP-ribose + H2O <=> AMP + D-Ribose 5-phosphate (R01054, EC 3.6.1.13, 3.6.1.-). Catalysed by ADP-ribose diphosphatase: JWV26_13865; ADP compounds hydrolase: nudE (JWV26_12695).
* 2-Oxosuccinamate <=> Oxaloacetate. 2-Oxosuccinamate + H2O <=> Oxaloacetate + Ammonia (R00348, EC 3.5.1.3). Catalysed by omega-amidase: JWV26_04260.
* Acyl-[acyl-carrier protein] <=> trans-2,3-Dehydroacyl-[acyl-carrier protein]. Acyl-[acyl-carrier protein] + NADP+ <=> trans-2,3-Dehydroacyl-[acyl-carrier protein] + NADPH + H+ (R01404, EC 1.3.1.10). Catalysed by enoyl-[acyl-carrier protein] reductase I: JWV26_23295.
* 5-Methylcytosine <=> Thymine. 5-Methylcytosine + H2O <=> Thymine + Ammonia (R01411, EC 3.5.4.1). Catalysed by cytosine/creatinine deaminase: codA.
* Cob(I)alamin <=> Cobamide coenzyme. ATP + Cob(I)alamin <=> Triphosphate + Cobamide coenzyme (R01492, EC 2.5.1.17). Catalysed by cob(I)alamin adenosyltransferase: JWV26_15675; cob(I)alamin adenosyltransferase: cobO.
* 2-Amino-2-deoxy-D-gluconate <=> 2-Dehydro-3-deoxy-D-gluconate. 2-Amino-2-deoxy-D-gluconate <=> 2-Dehydro-3-deoxy-D-gluconate + Ammonia (R01544, EC 4.3.1.9). Catalysed by glucosaminate ammonia-lyase: trxB (JWV26_15885).
* Deoxycytidine <=> dCMP. dCMP + H2O <=> Deoxycytidine + Orthophosphate (R01664, EC 3.1.3.5). Catalysed by 5'-nucleotidase: JWV26_22780; 5'/3'-nucleotidase: surE; 5'-nucleotidase / UDP-sugar diphosphatase: JWV26_16000.
* Pyridoxal <=> Pyridoxamine. Pyridoxamine + H2O + Oxygen <=> Pyridoxal + Ammonia + Hydrogen peroxide (R01710, EC 1.4.3.5). Catalysed by pyridoxamine 5'-phosphate oxidase: pdxH.
* Pyridoxal <=> Pyridoxine. Pyridoxine + Oxygen <=> Pyridoxal + Hydrogen peroxide (R01711, EC 1.4.3.5). Catalysed by pyridoxamine 5'-phosphate oxidase: pdxH.
* (R)-S-Lactoylglutathione <=> (R)-Lactate. (R)-S-Lactoylglutathione + H2O <=> Glutathione + (R)-Lactate (R01736, EC 3.1.2.6). Catalysed by hydroxyacylglutathione hydrolase: JWV26_05295, gloB (JWV26_23255).
* O-Acetyl-L-homoserine <=> L-Homoserine. Acetyl-CoA + L-Homoserine <=> CoA + O-Acetyl-L-homoserine (R01776, EC 2.3.1.31). Catalysed by homoserine O-acetyltransferase/O-succinyltransferase: JWV26_07805.
* Quinate <=> 3-Dehydroquinate. Quinate + NAD+ <=> 3-Dehydroquinate + NADH + H+ (R01872, EC 1.1.1.24). Catalysed by quinate/shikimate dehydrogenase (NAD+): JWV26_06320.
* Nicotinamide-beta-riboside <=> Nicotinamide D-ribonucleotide. Nicotinamide D-ribonucleotide + H2O <=> Nicotinamide-beta-riboside + Orthophosphate (R02323, EC 3.1.3.5). Catalysed by 5'-nucleotidase: JWV26_22780; 5'/3'-nucleotidase: surE; 5'-nucleotidase / UDP-sugar diphosphatase: JWV26_16000.
* Nicotinamide D-ribonucleotide <=> NAD+. NAD+ + H2O <=> AMP + Nicotinamide D-ribonucleotide (R00103, EC 3.6.1.22, 3.6.1.9). Catalysed by NAD+ diphosphatase: nudC; nucleoside triphosphate diphosphatase: mazG.
* Nicotinamide D-ribonucleotide <=> NAD+. ATP + Nicotinamide D-ribonucleotide <=> Diphosphate + NAD+ (R00137, EC 2.7.7.1, 2.7.7.18). Catalysed by nicotinate-nucleotide adenylyltransferase: nadD; HTH-type transcriptional regulator, transcriptional repressor of NAD biosynthesis genes: JWV26_18370.
* Nicotinamide D-ribonucleotide <=> Nicotinate D-ribonucleotide. Nicotinamide D-ribonucleotide + H2O <=> Nicotinate D-ribonucleotide + Ammonia (R02322, EC 3.5.1.42). Catalysed by nicotinamide-nucleotide amidase: JWV26_02025, JWV26_22280.
* Nicotinamide-beta-riboside <=> Nicotinamide D-ribonucleotide. ATP + Nicotinamide-beta-riboside <=> ADP + Nicotinamide D-ribonucleotide (R02324, EC 2.7.1.22). Catalysed by HTH-type transcriptional regulator, transcriptional repressor of NAD biosynthesis genes: JWV26_18370.
* 2,4-Diketo-3-deoxy-L-fuconate <=> (S)-Lactate. 2,4-Diketo-3-deoxy-L-fuconate + H2O <=> (S)-Lactate + Pyruvate (R10691, EC 3.7.1.26). Catalysed by 2,4-didehydro-3-deoxy-L-rhamnonate hydrolase: JWV26_11415.
* Deoxyuridine <=> dUMP. dUMP + H2O <=> Deoxyuridine + Orthophosphate (R02102, EC 3.1.3.5). Catalysed by 5'-nucleotidase: JWV26_22780; 5'/3'-nucleotidase: surE; 5'-nucleotidase / UDP-sugar diphosphatase: JWV26_16000.
* (R)-S-Lactoylglutathione <=> Methylglyoxal. (R)-S-Lactoylglutathione <=> Glutathione + Methylglyoxal (R02530, EC 4.4.1.5). Catalysed by lactoylglutathione lyase: gloA (JWV26_08035), gloA (JWV26_17605).
* beta-D-Fructose 6-phosphate <=> alpha-D-Glucose 6-phosphate. alpha-D-Glucose 6-phosphate <=> beta-D-Fructose 6-phosphate (R02740, EC 5.3.1.9). Catalysed by glucose-6-phosphate isomerase: pgi.
* 3-Oxoacyl-[acyl-carrier protein] <=> (3R)-3-Hydroxyacyl-[acyl-carrier protein]. (3R)-3-Hydroxyacyl-[acyl-carrier protein] + NADP+ <=> 3-Oxoacyl-[acyl-carrier protein] + NADPH + H+ (R02767, EC 1.1.1.100). Catalysed by 3-oxoacyl-[acyl-carrier protein] reductase: JWV26_05450, JWV26_10045, fabG, JWV26_14630, JWV26_17905, JWV26_23815, JWV26_23840.
* (3R)-3-Hydroxyacyl-[acyl-carrier protein] <=> trans-2,3-Dehydroacyl-[acyl-carrier protein]. (3R)-3-Hydroxyacyl-[acyl-carrier protein] <=> trans-2,3-Dehydroacyl-[acyl-carrier protein] + H2O (R10208, EC 4.2.1.59). Catalysed by 3-hydroxyacyl-[acyl-carrier protein] dehydratase / trans-2-decenoyl-[acyl-carrier protein] isomerase: fabA; 3-hydroxyacyl-[acyl-carrier-protein] dehydratase: fabZ.
* UDP-N-acetylmuramoyl-L-alanine <=> UDP-N-acetylmuramoyl-L-alanyl-D-glutamate. ATP + UDP-N-acetylmuramoyl-L-alanine + D-Glutamate <=> ADP + Orthophosphate + UDP-N-acetylmuramoyl-L-alanyl-D-glutamate (R02783, EC 6.3.2.9). Catalysed by UDP-N-acetylmuramoylalanine--D-glutamate ligase: JWV26_15600.
* UDP-N-acetylmuramoyl-L-alanyl-gamma-D-glutamyl-L-lysine <=> UDPMurNAc(oyl-L-Ala-D-gamma-Glu-L-Lys-D-Ala-D-Ala). ATP + UDP-N-acetylmuramoyl-L-alanyl-gamma-D-glutamyl-L-lysine + D-Alanyl-D-alanine <=> ADP + Orthophosphate + UDPMurNAc(oyl-L-Ala-D-gamma-Glu-L-Lys-D-Ala-D-Ala) (R04573, EC 6.3.2.10). Catalysed by UDP-N-acetylmuramoyl-tripeptide--D-alanyl-D-alanine ligase: JWV26_15590.
* UDPMurNAc(oyl-L-Ala-D-gamma-Glu-L-Lys-D-Ala-D-Ala) <=> MurAc(oyl-L-Ala-D-gamma-Glu-L-Lys-D-Ala-D-Ala)-diphospho-undecaprenol. UDPMurNAc(oyl-L-Ala-D-gamma-Glu-L-Lys-D-Ala-D-Ala) + di-trans,poly-cis-Undecaprenyl phosphate <=> UMP + MurAc(oyl-L-Ala-D-gamma-Glu-L-Lys-D-Ala-D-Ala)-diphospho-undecaprenol (R05629, EC 2.7.8.13). Catalysed by phospho-N-acetylmuramoyl-pentapeptide-transferase: JWV26_15595.
* MurAc(oyl-L-Ala-D-gamma-Glu-L-Lys-D-Ala-D-Ala)-diphospho-undecaprenol <=> Undecaprenyl-diphospho-N-acetylmuramoyl-(N-acetylglucosamine)-L-alanyl-gamma-D-glutamyl-L-lysyl-D-alanyl-D-alanine. MurAc(oyl-L-Ala-D-gamma-Glu-L-Lys-D-Ala-D-Ala)-diphospho-undecaprenol + UDP-N-acetyl-alpha-D-glucosamine <=> Undecaprenyl-diphospho-N-acetylmuramoyl-(N-acetylglucosamine)-L-alanyl-gamma-D-glutamyl-L-lysyl-D-alanyl-D-alanine + UDP (R05662, EC 2.4.1.227). Catalysed by UDP-N-acetylglucosamine--N-acetylmuramyl-(pentapeptide) pyrophosphoryl-undecaprenol N-acetylglucosamine transferase: murG.
* XTP <=> Xanthosine 5'-phosphate. XTP + H2O <=> Xanthosine 5'-phosphate + Diphosphate (R02720, EC 3.6.1.66). Catalysed by XTP/dITP diphosphohydrolase: rdgB.
* Pantetheine <=> Pantetheine 4'-phosphate. ATP + Pantetheine <=> ADP + Pantetheine 4'-phosphate (R02971, EC 2.7.1.33). Catalysed by type III pantothenate kinase: JWV26_06925.
* UDP-N-acetylmuramoyl-L-alanine <=> UDP-N-acetylmuramate. ATP + UDP-N-acetylmuramate + L-Alanine <=> ADP + Orthophosphate + UDP-N-acetylmuramoyl-L-alanine (R03193, EC 6.3.2.8). Catalysed by UDP-N-acetylmuramate--alanine ligase: murC (JWV26_15615).
* 2-Carboxy-2,5-dihydro-5-oxofuran-2-acetate <=> 3-Carboxy-cis,cis-muconate (R03307, EC 5.5.1.2). Catalysed by 3-carboxy-cis,cis-muconate cycloisomerase: JWV26_06420.
* 3-Carboxy-cis,cis-muconate <=> 3,4-Dihydroxybenzoate. 3,4-Dihydroxybenzoate + Oxygen <=> 3-Carboxy-cis,cis-muconate (R01631, EC 1.13.11.3). Catalysed by protocatechuate 3,4-dioxygenase, alpha subunit: pcaG (JWV26_06460); protocatechuate 3,4-dioxygenase, beta subunit: pcaH (JWV26_06465), JWV26_13015.
* 2-Carboxy-2,5-dihydro-5-oxofuran-2-acetate <=> 2-Oxo-2,3-dihydrofuran-5-acetate. 2-Carboxy-2,5-dihydro-5-oxofuran-2-acetate <=> 2-Oxo-2,3-dihydrofuran-5-acetate + CO2 (R03470, EC 4.1.1.44). Catalysed by 4-carboxymuconolactone decarboxylase: pcaC (JWV26_06410), JWV26_15210.
* 3'-AMP <=> Adenosine. 3'-AMP + H2O <=> Adenosine + Orthophosphate (R01562, EC 3.1.3.6). Catalysed by 5'/3'-nucleotidase: surE.
* 3'-UMP <=> Uridine. 3'-UMP + H2O <=> Uridine + Orthophosphate (R01877, EC 3.1.3.6). Catalysed by 5'/3'-nucleotidase: surE.
* Cyanate <=> Carbamate. Cyanate + H+ + HCO3- <=> CO2 + Carbamate (R03546, EC 4.2.1.104). Catalysed by cyanate lyase: cynS (JWV26_11705), cynS (JWV26_13425).
* Carbamate <=> Carbamoyl phosphate. ATP + Carbamate <=> ADP + Carbamoyl phosphate (R01395, EC 2.7.2.2, 6.3.5.5). Catalysed by carbamate kinase: arcC; carbamoyl-phosphate synthase large subunit: JWV26_01095, carB; carbamoyl-phosphate synthase small subunit: carA.
* Hydrogen selenide <=> Selenophosphoric acid. ATP + Hydrogen selenide + H2O <=> AMP + Selenophosphoric acid + Orthophosphate (R03595, EC 2.7.9.3). Catalysed by selenide, water dikinase: selD (JWV26_21345).
* Glutaminyl-tRNA <=> L-Glutamine. ATP + L-Glutamine + tRNA(Gln) <=> AMP + Diphosphate + Glutaminyl-tRNA (R03652, EC 6.1.1.18). Catalysed by glutaminyl-tRNA synthetase: JWV26_21150.
* Phylloquinone <=> Phylloquinol. Phylloquinone + NADH + H+ <=> Phylloquinol + NAD+ (R03816, EC 1.6.5.2). Catalysed by NAD(P)H dehydrogenase (quinone): JWV26_19330; NAD(P)H dehydrogenase (quinone): wrbA.
* Glutaminyl-tRNA <=> L-Glutamyl-tRNA(Gln). Glutaminyl-tRNA + L-Glutamate + Orthophosphate + ADP <=> L-Glutamyl-tRNA(Gln) + L-Glutamine + ATP + H2O (R03905, EC 6.3.5.7). Catalysed by aspartyl-tRNA(Asn)/glutamyl-tRNA(Gln) amidotransferase subunit A: gatA (JWV26_15230); aspartyl-tRNA(Asn)/glutamyl-tRNA(Gln) amidotransferase subunit B: gatB (JWV26_15225); aspartyl-tRNA(Asn)/glutamyl-tRNA(Gln) amidotransferase subunit C: gatC (JWV26_15235).
* 3'-CMP <=> Cytidine. 3'-CMP + H2O <=> Cytidine + Orthophosphate (R02370, EC 3.1.3.6). Catalysed by 5'/3'-nucleotidase: surE.
* 2-Hydroxyglutarate <=> 2-Hydroxyglutaryl-CoA. Acetyl-CoA + 2-Hydroxyglutarate <=> Acetate + 2-Hydroxyglutaryl-CoA (R04000, EC 2.8.3.12). Catalysed by glutaconate CoA-transferase, subunit B: JWV26_06430.
* 3-Hydroxyisovaleryl-CoA <=> 3-Methylcrotonyl-CoA. 3-Hydroxyisovaleryl-CoA <=> 3-Methylcrotonyl-CoA + H2O (R04137, EC 4.2.1.17). Catalysed by 3-hydroxyacyl-CoA dehydrogenase / enoyl-CoA hydratase / 3-hydroxybutyryl-CoA epimerase: JWV26_21055; 3-hydroxyacyl-CoA dehydrogenase / enoyl-CoA hydratase / 3-hydroxybutyryl-CoA epimerase / enoyl-CoA isomerase: fadB.
* 2-Aminoethylphosphonate <=> Phosphonoacetaldehyde. 2-Aminoethylphosphonate + Pyruvate <=> Phosphonoacetaldehyde + L-Alanine (R04152, EC 2.6.1.37). Catalysed by 2-aminoethylphosphonate-pyruvate transaminase: JWV26_06190.
* (2S,3S)-3-Hydroxy-2-methylbutanoyl-CoA <=> 2-Methylacetoacetyl-CoA. (2S,3S)-3-Hydroxy-2-methylbutanoyl-CoA + NAD+ <=> 2-Methylacetoacetyl-CoA + NADH + H+ (R04203, EC 1.1.1.35). Catalysed by 3-hydroxyacyl-CoA dehydrogenase / enoyl-CoA hydratase / 3-hydroxybutyryl-CoA epimerase: JWV26_21055; 3-hydroxyacyl-CoA dehydrogenase / enoyl-CoA hydratase / 3-hydroxybutyryl-CoA epimerase / enoyl-CoA isomerase: fadB.
* (2S,3S)-3-Hydroxy-2-methylbutanoyl-CoA <=> 2-Methylbut-2-enoyl-CoA. (2S,3S)-3-Hydroxy-2-methylbutanoyl-CoA <=> 2-Methylbut-2-enoyl-CoA + H2O (R04204, EC 4.2.1.17). Catalysed by 3-hydroxyacyl-CoA dehydrogenase / enoyl-CoA hydratase / 3-hydroxybutyryl-CoA epimerase: JWV26_21055; 3-hydroxyacyl-CoA dehydrogenase / enoyl-CoA hydratase / 3-hydroxybutyryl-CoA epimerase / enoyl-CoA isomerase: fadB.
* 2-Methylbut-2-enoyl-CoA <=> (S)-2-Methylbutanoyl-CoA. (S)-2-Methylbutanoyl-CoA + Acceptor <=> 2-Methylbut-2-enoyl-CoA + Reduced acceptor (R03172, EC 1.3.8.1, 1.3.8.7). Catalysed by butyryl-CoA dehydrogenase: JWV26_23405; acyl-CoA dehydrogenase: JWV26_02660, JWV26_13820, JWV26_20815, JWV26_21425.
* Selenohomocysteine <=> L-Selenomethionine. Selenohomocysteine + 5-Methyltetrahydropteroyltri-L-glutamate <=> L-Selenomethionine + Tetrahydropteroyltri-L-glutamate (R09365, EC 2.1.1.13, 2.1.1.14). Catalysed by 5-methyltetrahydrofolate--homocysteine methyltransferase: metH; 5-methyltetrahydropteroyltriglutamate--homocysteine methyltransferase: metE, JWV26_23975.
* L-Selenomethionine <=> Selenomethionyl-tRNA(Met). ATP + L-Selenomethionine + tRNA(Met) <=> AMP + Diphosphate + Selenomethionyl-tRNA(Met) (R04773, EC 6.1.1.10). Catalysed by methionyl-tRNA synthetase: metG (JWV26_17655).
* Guanosine 3'-phosphate <=> Guanosine. Guanosine 3'-phosphate + H2O <=> Guanosine + Orthophosphate (R02148, EC 3.1.3.6). Catalysed by 5'/3'-nucleotidase: surE.
* Ethanol <=> Acetaldehyde. Ethanol + 2 Ferricytochrome c <=> 2 Ferrocytochrome c + Acetaldehyde + 2 H+ (R05198, EC 1.1.2.8). Catalysed by alcohol dehydrogenase (cytochrome c): JWV26_00210, exaA (JWV26_00240).
* trans-3-Chloroallyl aldehyde <=> trans-3-Chloro-2-propene-1-ol. trans-3-Chloro-2-propene-1-ol + NAD+ <=> trans-3-Chloroallyl aldehyde + NADH + H+ (R05233, EC 1.1.1.1). Catalysed by S-(hydroxymethyl)glutathione dehydrogenase / alcohol dehydrogenase: JWV26_02085; alcohol dehydrogenase, propanol-preferring: adhP.
* cis-3-Chloroallyl aldehyde <=> cis-3-Chloro-2-propene-1-ol. cis-3-Chloro-2-propene-1-ol + NAD+ <=> cis-3-Chloroallyl aldehyde + NADH + H+ (R05234, EC 1.1.1.1). Catalysed by S-(hydroxymethyl)glutathione dehydrogenase / alcohol dehydrogenase: JWV26_02085; alcohol dehydrogenase, propanol-preferring: adhP.
* Chloroacetaldehyde <=> 2-Chloroethanol. 2-Chloroethanol + 2 Ferricytochrome c <=> Chloroacetaldehyde + 2 Ferrocytochrome c + 2 H+ (R05285, EC 1.1.2.8). Catalysed by alcohol dehydrogenase (cytochrome c): JWV26_00210, exaA.
* D-Galactarate <=> 5-Dehydro-4-deoxy-D-glucarate. D-Galactarate <=> 5-Dehydro-4-deoxy-D-glucarate + H2O (R05608, EC 4.2.1.42). Catalysed by galactarate dehydratase: garD (JWV26_16625); L-talarate/galactarate dehydratase: JWV26_16575.
* Cobalt-precorrin 3 <=> Cobalt-precorrin 4. Cobalt-precorrin 3 + S-Adenosyl-L-methionine <=> Cobalt-precorrin 4 + S-Adenosyl-L-homocysteine (R05809, EC 2.1.1.131). Catalysed by cobalt-precorrin 5A hydrolase / cobalt-factor III methyltransferase / precorrin-3B C17-methyltransferase: cobJ.
* L-Allothreonine <=> Glycine. L-Allothreonine <=> Glycine + Acetaldehyde (R06171, EC 4.1.2.48). Catalysed by threonine aldolase: JWV26_07705, ltaE.
* Linamarin <=> Acetone cyanohydrin. Linamarin + H2O <=> Acetone cyanohydrin + beta-D-Glucose (R10040, EC 3.2.1.21). Catalysed by beta-glucosidase: bglX.
* (S)-2-Aminobutanoate <=> 2-Oxobutanoate. (S)-2-Aminobutanoate + 2-Oxoglutarate <=> 2-Oxobutanoate + L-Glutamate (R10991, EC 2.6.1.42). Catalysed by branched-chain amino acid aminotransferase: JWV26_13715.
* (S)-2-Aminobutanoate <=> gamma-L-Glutamyl-L-2-aminobutyrate. ATP + L-Glutamate + (S)-2-Aminobutanoate <=> ADP + Orthophosphate + gamma-L-Glutamyl-L-2-aminobutyrate (R10993, EC 6.3.2.2). Catalysed by glutamate---cysteine ligase: JWV26_12520.
* gamma-L-Glutamyl-L-2-aminobutyrate <=> Ophthalmate. ATP + gamma-L-Glutamyl-L-2-aminobutyrate + Glycine <=> ADP + Orthophosphate + Ophthalmate (R10994, EC 6.3.2.3). Catalysed by glutathione synthase: gshB.
* Oxamate <=> Oxalate. Oxamate + H2O <=> Oxalate + Ammonia (R11617, EC 3.5.1.126). Catalysed by oxamate amidohydrolase: JWV26_10910.
* H. pylori KDO2-lipid IVA <=> Stearoyl-KDO2-lipid IVA. Octadecanoyl-[acyl-carrier protein] + H. pylori KDO2-lipid IVA <=> Stearoyl-KDO2-lipid IVA + Acyl-carrier protein (R12193, EC 2.3.1.-). Catalysed by Kdo2-lipid IVA lauroyltransferase/acyltransferase: JWV26_10465.
* Acyl-[acyl-carrier protein] <=> Acyl phosphate. Acyl-[acyl-carrier protein] + Orthophosphate <=> Acyl phosphate + Acyl-carrier protein (R12240, EC 2.3.1.274). Catalysed by phosphate acyltransferase: plsX (JWV26_18790).
* Daidzin <=> Daidzein. Daidzin + H2O <=> Daidzein + beta-D-Glucose (R13051, EC 3.2.1.21). Catalysed by beta-glucosidase: bglX.
* Acyl-[acyl-carrier protein] + Malonyl-[acyl-carrier protein] <=> 3-Oxoacyl-[acyl-carrier protein] + CO2 + Acyl-carrier protein (R02768, EC 2.3.1.179, 2.3.1.41). Catalysed by 3-oxoacyl-[acyl-carrier-protein] synthase I: JWV26_13465, JWV26_13525, fabB; 3-oxoacyl-[acyl-carrier-protein] synthase II: JWV26_13510, fabF.

Other genes on the map
* ccoN (JWV26_02480): cytochrome-c oxidase, cbb3-type subunit I [K00404; EC 7.1.1.9]
* ccoN (JWV26_20995): cytochrome-c oxidase, cbb3-type subunit I [K00404; EC 7.1.1.9]
* ccoN (JWV26_21015): cytochrome-c oxidase, cbb3-type subunit I [K00404; EC 7.1.1.9]
* ccoO (JWV26_20990): cytochrome-c oxidase, cbb3-type subunit II [K00405]
* ccoO (JWV26_21010): cytochrome-c oxidase, cbb3-type subunit II [K00405]
* ccoP (JWV26_20980): cytochrome-c oxidase, cbb3-type subunit III [K00406]
* ccoP (JWV26_21000): cytochrome-c oxidase, cbb3-type subunit III [K00406]
* JWV26_20985: cbb3-type cytochrome oxidase subunit 3 [K00407]
* JWV26_21005: CcoQ/FixQ family Cbb3-type cytochrome c oxidase assembly chaperone [K00407]
* petA (JWV26_15510): ubiquinol-cytochrome c reductase iron-sulfur subunit [K00411; EC 7.1.1.8]
* JWV26_15515: cytochrome bc complex cytochrome b subunit [K00412]
* JWV26_15520: cytochrome c1 [K00413]
* JWV26_08505: acyl-CoA desaturase [K00507; EC 1.14.19.1]
* atpB (JWV26_10185): F0F1 ATP synthase subunit [K02108]
* atpE (JWV26_10180): F0F1 ATP synthase subunit [K02110]
* atpA (JWV26_10165): F0F1 ATP synthase subunit alpha [K02111; EC 7.1.2.2, 7.2.2.1]
* atpD (JWV26_10155): F0F1 ATP synthase subunit beta [K02112; EC 7.1.2.2, 7.2.2.1]
* JWV26_10170: F0F1 ATP synthase subunit delta [K02113]
* JWV26_10150: F0F1 ATP synthase subunit epsilon [K02114]
* atpG (JWV26_10160): F0F1 ATP synthase subunit gamma [K02115]
* JWV26_10945: cytochrome c oxidase assembly protein [K02258]
* ctaD (JWV26_10940): cytochrome c oxidase subunit I [K02274; EC 7.1.1.9]
* coxB (JWV26_10935): cytochrome c oxidase subunit II [K02275; EC 7.1.1.9]
* coxB (JWV26_22225): cytochrome c oxidase subunit II [K02275; EC 7.1.1.9]
* JWV26_10950: cytochrome c oxidase subunit 3 [K02276; EC 7.1.1.9]
* cyoC (JWV26_18210): cytochrome o ubiquinol oxidase subunit III [K02299]
* cyoD (JWV26_18215): cytochrome o ubiquinol oxidase subunit IV [K02300]
* rfaC (JWV26_13725): lipopolysaccharide heptosyltransferase RfaC [K02841; EC 2.4.99.23]
* waaF (JWV26_13720): lipopolysaccharide heptosyltransferase II [K02843; EC 2.4.99.24]
* JWV26_13730: glycosyltransferase family 4 protein [K02844; EC 2.4.1.-]
* JWV26_13790: O-antigen ligase family protein [K02847; EC 2.4.99.26]
* rfaP (JWV26_13735): lipopolysaccharide core heptose(I) kinase RfaP [K02848; EC 2.7.1.235]
* JWV26_15580: penicillin-binding protein 2 [K03587; EC 3.4.16.4]
* mtgA (JWV26_07875): monofunctional biosynthetic peptidoglycan transglycosylase [K03814; EC 2.4.99.28]
* JWV26_14770: NAD(P)/FAD-dependent oxidoreductase [K03885; EC 1.6.5.9]
* JWV26_18915: NAD(P)/FAD-dependent oxidoreductase [K03885; EC 1.6.5.9]
* JWV26_22105: FAD-dependent oxidoreductase [K03885; EC 1.6.5.9]
* mrcB (JWV26_04890): penicillin-binding protein 1B [K05365; EC 2.4.99.28, 3.4.16.4]
* JWV26_13350: penicillin-binding protein 1A [K05366; EC 2.4.99.28, 3.4.16.4]
* pbpC (JWV26_14570): peptidoglycan glycosyltransferase PbpC [K05367; EC 2.4.99.28]
* mrdA (JWV26_06045): penicillin-binding protein 2 [K05515; EC 3.4.16.4]
* JWV26_06025: D-alanyl-D-alanine carboxypeptidase [K07258; EC 3.4.16.4]
* dacB (JWV26_01985): D-alanyl-D-alanine carboxypeptidase/D-alanyl-D-alanine-endopeptidase [K07259; EC 3.4.16.4, 3.4.21.-]
* ctaD (JWV26_22230): cytochrome c oxidase subunit I [K15408; EC 7.1.1.9]
* JWV26_14185: fatty acid desaturase [K22769; EC 1.14.19.-]
* JWV26_14180: ferredoxin reductase [K22770]
* JWV26_08150: fumarylacetoacetate hydrolase family protein [K29029; EC 5.3.2.2]

Modules complete in this genome
* Valine/isoleucine biosynthesis, pyruvate => valine / 2-oxobutanoate => isoleucine (M00019)
* Serine biosynthesis, glycerate-3P => serine (M00020)
* Cysteine biosynthesis, serine => cysteine (M00021)
* Shikimate pathway, phosphoenolpyruvate + erythrose-4P => chorismate (M00022)
* Tryptophan biosynthesis, chorismate => tryptophan (M00023)
* Phenylalanine biosynthesis, chorismate => phenylpyruvate => phenylalanine (M00024)
* Riboflavin biosynthesis, plants and bacteria, GTP => riboflavin/FMN/FAD (M00125)
* Histidine biosynthesis, PRPP => histidine (M00026)
* Pyrimidine degradation, uracil => beta-alanine, thymine => 3-aminoisobutanoate (M00046)
* De novo purine biosynthesis, PRPP + glutamine => IMP (M00048)
* Adenine ribonucleotide biosynthesis, IMP => ADP,ATP (M00049)
* Guanine ribonucleotide biosynthesis, IMP => GDP,GTP (M00050)
* Pyrimidine ribonucleotide biosynthesis, UMP => UDP/UTP,CDP/CTP (M00052)
* Cytochrome c oxidase, cbb3-type (M00156)
* Deoxyribonucleotide biosynthesis, ADP/GDP/CDP/UDP => dATP/dGTP/dCTP/dUTP (M00053)
* Tyrosine biosynthesis, chorismate => arogenate => tyrosine (M00040)
* beta-Oxidation, acyl-CoA synthesis (M00086)
* CMP-KDO biosynthesis, ribulose-5P => CMP-KDO (M00063)
* Tyrosine degradation, tyrosine => homogentisate (M00044)
* Histidine degradation, histidine => N-formiminoglutamate => glutamate (M00045)
* NADH:quinone oxidoreductase, prokaryotes (M00144)
* Succinate dehydrogenase, prokaryotes (M00149)
* Citrate cycle, first carbon oxidation, oxaloacetate => 2-oxoglutarate (M00010)
* Citrate cycle, second carbon oxidation, 2-oxoglutarate => oxaloacetate (M00011)
* Glycolysis, core module involving three-carbon compounds (M00002)
* Gluconeogenesis, oxaloacetate => fructose-6P (M00003)
* PRPP biosynthesis, ribose-5P => PRPP (M00005)
* NAD biosynthesis, aspartate => quinolinate => NAD (M00115)
* Ubiquinone biosynthesis, prokaryotes, chorismate (+ polyprenyl-PP) => ubiquinol (M00117)
* Glutathione biosynthesis, glutamate => glutathione (M00118)
* Pentose phosphate pathway, non-oxidative phase, fructose-6P => ribose-5P (M00007)
* Entner-Doudoroff pathway, glucose-6P => glyceraldehyde-3P + pyruvate (M00008)
* Citrate cycle (TCA cycle, Krebs cycle) (M00009)
* Proline biosynthesis, glutamate => proline (M00015)
* Lysine biosynthesis, succinyl-DAP pathway, aspartate => lysine (M00016)
* Threonine biosynthesis, aspartate => homoserine => threonine (M00018)
* Coenzyme A biosynthesis, pantothenate => CoA (M00120)
* Heme biosynthesis, plants and bacteria, glutamate => heme (M00121)
* Cobalamin biosynthesis, cobyrinate a,c-diamide => cobalamin (M00122)
* Biotin biosynthesis, pimeloyl-ACP/CoA => biotin (M00123)
* Pyridoxal phosphate biosynthesis, erythrose-4P => pyridoxal-P (M00124)
* Assimilatory sulfate reduction, sulfate => H2S (M00176)
* Cytochrome bc1 complex respiratory unit (M00151)
* Cytochrome c oxidase, prokaryotes (M00155)
* UDP-Glc biosynthesis, Glc => UDP-Glc (M00549)
* Betaine biosynthesis, choline => betaine (M00555)
* Glycine cleavage system (M00621)
* Cytochrome o ubiquinol oxidase (M00417)
* Assimilatory nitrate reduction, nitrate => ammonia (M00531)
* Isoleucine biosynthesis, threonine => 2-oxobutanoate => isoleucine (M00570)
* Pimeloyl-ACP biosynthesis, BioC-BioH pathway, malonyl-ACP => pimeloyl-ACP (M00572)
* F-type ATPase, prokaryotes and chloroplasts (M00157)
* Phosphate acetyltransferase-acetate kinase pathway, acetyl-CoA => acetate (M00579)
* Leucine biosynthesis, 2-oxoisovalerate => 2-oxoisocaproate (M00432)
* Fatty acid biosynthesis, initiation (M00082)
* Fatty acid biosynthesis, elongation (M00083)
* Pyruvate oxidation, pyruvate => acetyl-CoA (M00307)
* beta-Oxidation (M00087)
* Phosphatidylethanolamine (PE) biosynthesis, PA => PS => PE (M00093)
* Arginine biosynthesis, ornithine => arginine (M00844)
* Siroheme biosynthesis, glutamyl-tRNA => siroheme (M00846)
* dTDP-L-Rha biosynthesis, Glc-1P => dTDP-L-Rha (M00793)
* Arginine succinyltransferase pathway, arginine => glutamate (M00879)
* Lipoic acid biosynthesis, plants and bacteria, octanoyl-ACP => dihydrolipoyl-E2/H (M00881)
* Molybdenum cofactor biosynthesis, GTP => molybdenum cofactor (M00880)
* Pyrimidine deoxyribonucleotide biosynthesis, UDP => dTTP (M00938)
* Betaine degradation, bacteria, betaine => pyruvate (M00975)
* Proline degradation, proline => glutamate (M00970)
* Guanine ribonucleotide degradation, GMP => Urate (M00959)
* UDP-GlcNAc biosynthesis, prokaryotes, Fru-6P => UDP-GlcNAc (M00909)
* Adenine ribonucleotide degradation, AMP => Urate (M00958)
* Ectoine degradation, ectoine => aspartate (M00919)
* UDP-MurNAc biosynthesis, Fru-6P => UDP-MurNAc (M00995)
* PreQ1 biosynthesis, GTP => 7-Aminomethyl-7-deazaguanine (M00988)
* UDP-QuiNAc biosynthesis, UDP-GlcNAc => UDP-QuiNAc (M01009)
* UDP-MurNAc biosynthesis, anhMurNAc => UDP-MurNAc (M00996)
* Methylcitrate cycle (M00982)
* GDP-Man biosynthesis, Fru-6P => GDP-Man (M01000)

Related pathways
* Glycolysis / Gluconeogenesis; Citrate cycle (TCA cycle); Pentose phosphate pathway; Pentose and glucuronate interconversions; Fructose and mannose metabolism; Galactose metabolism; Ascorbate and aldarate metabolism; Fatty acid biosynthesis; Fatty acid degradation; Mycolic acid biosynthesis; Ubiquinone and other terpenoid-quinone biosynthesis; Oxidative phosphorylation; Arginine biosynthesis; Purine metabolism; Pyrimidine metabolism; Alanine, aspartate and glutamate metabolism; Glycine, serine and threonine metabolism; Monobactam biosynthesis; Cysteine and methionine metabolism; Valine, leucine and isoleucine degradation; Valine, leucine and isoleucine biosynthesis; Lysine biosynthesis; Lysine degradation; Arginine and proline metabolism; Carbapenem biosynthesis; Histidine metabolism; Tyrosine metabolism; Phenylalanine metabolism; Benzoate degradation; Tryptophan metabolism; Phenylalanine, tyrosine and tryptophan biosynthesis; Novobiocin biosynthesis; beta-Alanine metabolism; Taurine and hypotaurine metabolism; Phosphonate and phosphinate metabolism; Selenocompound metabolism; Cyanoamino acid metabolism; D-Amino acid metabolism; Glutathione metabolism; Starch and sucrose metabolism; Amino sugar and nucleotide sugar metabolism; Streptomycin biosynthesis; Polyketide sugar unit biosynthesis; Acarbose and validamycin biosynthesis; Lipopolysaccharide biosynthesis; O-Antigen nucleotide sugar biosynthesis; Exopolysaccharide biosynthesis; Peptidoglycan biosynthesis; Teichoic acid biosynthesis; Glycerolipid metabolism; Inositol phosphate metabolism; Glycerophospholipid metabolism; Ether lipid metabolism; alpha-Linolenic acid metabolism; Pyruvate metabolism; Chloroalkane and chloroalkene degradation; Naphthalene degradation; Aminobenzoate degradation; Glyoxylate and dicarboxylate metabolism; Nitrotoluene degradation; Propanoate metabolism; Styrene degradation; Butanoate metabolism; C5-Branched dibasic acid metabolism; One carbon pool by folate; Methane metabolism; Carbon fixation by Calvin cycle; Other carbon fixation pathways; Thiamine metabolism; Riboflavin metabolism; Vitamin B6 metabolism; Nicotinate and nicotinamide metabolism; Pantothenate and CoA biosynthesis; Biotin metabolism; Lipoic acid metabolism; Folate biosynthesis; Atrazine degradation; Porphyrin metabolism; Terpenoid backbone biosynthesis; Limonene degradation; Pinene, camphor and geraniol degradation; Nitrogen metabolism; Sulfur metabolism; Caprolactam degradation; Degradation of flavonoids; Biosynthesis of various plant secondary metabolites; Biosynthesis of unsaturated fatty acids
